Citric Acid Cycle in Corynebacterium vitaeruminis DSM 20294
Subsystem of KBase model GCF_000550805.1, a genome-scale metabolic model of Corynebacterium vitaeruminis DSM 20294. It holds 3 reactions and 3 genes.
The model file names no subsystems; reactions are grouped by the subsystem or pathway that their identifiers have in BiGG, VMH, KEGG or MetaCyc, so a group may be only a fragment of its pathway.

1. fumarate reductase (rxn08528_c0), EC 1.3.99.1
   Fumarate + 2-Demethylmenaquinol 8 <=> Succinate + 2-Demethylmenaquinone 8  (cytosol)
   Genes: B843_RS01755 or (B843_RS01760 and B843_RS01755)

2. fumarate reductase (rxn08527_c0), EC 1.3.99.1
   Fumarate + Menaquinol 8 <=> Succinate + Menaquinone 8  (cytosol)
   Genes: B843_RS01755 or (B843_RS01760 and B843_RS01755)

3. Malate dehydrogenase (menaquinone 8 as acceptor) (rxn08901_c0), EC 1.1.99.16
   L-Malate + Menaquinone 8 => Oxaloacetate + Menaquinol 8  (cytosol)
   Genes: B843_RS08415

Genes: B843_RS01755, B843_RS01760, B843_RS08415